Transport, extracellular in Staphylococcus aureus subsp aureus VH60 (part 2 of 2)
Subsystem of AGORA2 Staphylococcus aureus subsp aureus VH60, a genome-scale metabolic model of Staphylococcus aureus subsp aureus VH60, version 2.01. It holds 189 reactions and 147 genes.

88. Glycyl-L-proline transport via ABC system
   ATP [cytosol] + Glycylproline [extracellular space] + Water [cytosol] -> ADP [cytosol] + Glycylproline [cytosol] + proton [cytosol] + hydrogenphosphate [cytosol]
   Genes: (B705_RS0104705 or B705_RS0104725) or (B705_RS0104695 or B705_RS0104735) or (B705_RS0104720 or B705_RS0104700) or B705_RS0101655 or (B705_RS0108890 or B705_RS0104710 or B705_RS0104715)
   MetaNetX MNXR27780

89. Glycyl-L-tyrosine transport via ABC system
   ATP [cytosol] + Glycyl-L-tyrosine [extracellular space] + Water [cytosol] -> ADP [cytosol] + Glycyl-L-tyrosine [cytosol] + proton [cytosol] + hydrogenphosphate [cytosol]
   Genes: (B705_RS0104725 or B705_RS0104705) or (B705_RS0104735 or B705_RS0104695) or (B705_RS0104700 or B705_RS0104720) or B705_RS0101655 or (B705_RS0104710 or B705_RS0104715 or B705_RS0108890)
   MetaNetX MNXR29611

90. Glycine Reversible Transport via Proton Symport
   Glycine [extracellular space] + proton [extracellular space] <-> Glycine [cytosol] + proton [cytosol]
   Genes: 1226740.3.328_7.peg or 1226740.3.708_7.peg
   MetaNetX MNXR100368

91. H2O Transport via Diffusion
   Water [extracellular space] <-> Water [cytosol]
   MetaNetX MNXR98641

92. h2s transport (diffusion)
   Hydrogen sulfide [extracellular space] <-> Hydrogen sulfide [cytosol]
   MetaNetX MNXR31666

93. Heme transport via ABC system, EC 3.6.3.41
   ATP [cytosol] + Water [cytosol] + Protoheme [extracellular space] -> ADP [cytosol] + proton [cytosol] + Protoheme [cytosol] + hydrogenphosphate [cytosol]
   Genes: B705_RS0102300 and (B705_RS0104955 or B705_RS0109495 or B705_RS0102310) and B705_RS0102305
   MetaNetX MNXR76153

94. Mercury (Hg+2) ABC transporter
   ATP [cytosol] + Water [cytosol] + Hg2+ [cytosol] -> ADP [cytosol] + proton [cytosol] + Hg2+ [extracellular space] + hydrogenphosphate [cytosol]
   Genes: B705_RS0100305
   MetaNetX MNXR2956

95. Transport of L-Histidine by Y+ Transporter
   L-histidine [cytosol] <-> L-histidine [extracellular space]
   Genes: 1226740.3.540_16.peg

96. L-isoleucine reversible transport via proton symport
   proton [extracellular space] + L-isoleucine [extracellular space] <-> proton [cytosol] + L-isoleucine [cytosol]
   Genes: B705_RS0109135 or B705_RS0103785 or B705_RS0108525
   MetaNetX MNXR3095

97. Transport of L-Isoleucine  via Sodium Symport
   L-isoleucine [extracellular space] + Sodium [extracellular space] -> L-isoleucine [cytosol] + Sodium [cytosol]
   Genes: 1226740.3.1550_27.peg or 1226740.3.1662_27.peg
   MetaNetX MNXR100823

98. Inosine Transport in via Proton Symport, Reversible
   proton [extracellular space] + Inosine [extracellular space] <-> proton [cytosol] + Inosine [cytosol]
   Genes: B705_RS0112065
   MetaNetX MNXR100850

99. Lactose transport via PEP:Pyr PTS, EC 2.8.3.1
   Lactose [extracellular space] + Phosphoenolpyruvate [cytosol] -> Lactose 6-phosphate [cytosol] + Pyruvate [cytosol]
   Genes: B705_RS0102380 or B705_RS0102385 or B705_RS0102380
   MetaNetX MNXR3198

100. L-leucine reversible transport via proton symport
   proton [extracellular space] + L-leucine [extracellular space] <-> proton [cytosol] + L-leucine [cytosol]
   Genes: B705_RS0103785 or B705_RS0108525 or B705_RS0109135
   MetaNetX MNXR3223

101. Transport of L-Leucine via Sodium Symport
   L-leucine [extracellular space] + Sodium [extracellular space] -> L-leucine [cytosol] + Sodium [cytosol]
   Genes: 1226740.3.1550_27.peg or 1226740.3.1662_27.peg
   MetaNetX MNXR101056

102. L-lysine transport out via proton antiport (cytoplasm to extracellular)
   proton [extracellular space] + L-lysine [cytosol] -> proton [cytosol] + L-lysine [extracellular space]
   Genes: B705_RS0104220

103. L-Lactate Reversible Transport via Proton Symport
   proton [extracellular space] + L-lactate [extracellular space] <-> proton [cytosol] + L-lactate [cytosol]
   Genes: B705_RS0109520 or B705_RS0105945
   MetaNetX MNXR101277

104. na1[c]/malate symporter
   L-malate [extracellular space] + Sodium [extracellular space] <-> L-malate [cytosol] + Sodium [cytosol]
   Genes: B705_RS0108045
   MetaNetX MNXR27594

105. L-malate reversible transport via proton symport
   proton [extracellular space] + L-malate [extracellular space] <-> proton [cytosol] + L-malate [cytosol]
   Genes: B705_RS0108045
   MetaNetX MNXR3409

106. maltohexaose transport via ABC system
   ATP [cytosol] + Water [cytosol] + Maltohexaose [extracellular space] -> ADP [cytosol] + proton [cytosol] + Maltohexaose [cytosol] + hydrogenphosphate [cytosol]
   Genes: B705_RS0109015 or B705_RS0109010 or B705_RS0109025 or B705_RS0109020
   MetaNetX MNXR55687

107. Maltotriose transport via ABC system, EC 3.6.3
   ATP [cytosol] + Water [cytosol] + maltotriose [extracellular space] -> ADP [cytosol] + proton [cytosol] + maltotriose [cytosol] + hydrogenphosphate [cytosol]
   Genes: B705_RS0109015 and B705_RS0109020 and B705_RS0109025 and B705_RS0109010
   MetaNetX MNXR55689

108. maltose transport via ABC system, EC 3.6.3.19
   ATP [cytosol] + Water [cytosol] + Maltose [extracellular space] -> ADP [cytosol] + proton [cytosol] + Maltose [cytosol] + hydrogenphosphate [cytosol]
   Genes: B705_RS0109025 or B705_RS0109025 or (B705_RS0109020 and B705_RS0109015 and B705_RS0109010)
   MetaNetX MNXR3403

109. maltose transport via PEP:Pyr PTS
   Maltose [extracellular space] + Phosphoenolpyruvate [cytosol] -> Maltose 6-phosphate [cytosol] + Pyruvate [cytosol]
   Genes: B705_RS0108855 and unknown gene and B705_RS0108855 and B705_RS0105215
   MetaNetX MNXR3404

110. Mannose-6-phosphate transport via phosphate antiport
   D-Mannose 6-phosphate [extracellular space] + 2 hydrogenphosphate [cytosol] -> D-Mannose 6-phosphate [cytosol] + 2 hydrogenphosphate [extracellular space]
   Genes: B705_RS0108980
   MetaNetX MNXR3419

111. mannose transport via ABC transporter
   ATP [cytosol] + Water [cytosol] + D-Mannose [extracellular space] -> ADP [cytosol] + proton [cytosol] + D-Mannose [cytosol] + hydrogenphosphate [cytosol]

112. D-mannose transport via PEP:Pyr PTS
   D-Mannose [extracellular space] + Phosphoenolpyruvate [cytosol] -> D-Mannose 6-phosphate [cytosol] + Pyruvate [cytosol]
   Genes: unknown gene and B705_RS0105215 and B705_RS0107530 and B705_RS0107530 and B705_RS0107530
   MetaNetX MNXR3429

113. L-methionyl-L-alanine transport via ABC system
   ATP [cytosol] + Water [cytosol] + L-methionyl-L-alanine [extracellular space] -> ADP [cytosol] + proton [cytosol] + L-methionyl-L-alanine [cytosol] + hydrogenphosphate [cytosol]
   Genes: (B705_RS0104725 or B705_RS0104705) or (B705_RS0104695 or B705_RS0104735) or (B705_RS0104720 or B705_RS0104700) or B705_RS0101655 or (B705_RS0104715 or B705_RS0104710 or B705_RS0108890)
   MetaNetX MNXR79907

114. D-methionine transport via ABC system
   ATP [cytosol] + Water [cytosol] + D-Methionine [extracellular space] -> ADP [cytosol] + proton [cytosol] + D-Methionine [cytosol] + hydrogenphosphate [cytosol]
   Genes: unknown gene and (B705_RS0106570 or B705_RS0104295) and (B705_RS0106575 or B705_RS0104300)
   MetaNetX MNXR3489

115. L-methionine S-oxide transport via ABC system
   ATP [cytosol] + Water [cytosol] + L-Methionine Sulfoxide [extracellular space] -> ADP [cytosol] + proton [cytosol] + L-Methionine Sulfoxide [cytosol] + hydrogenphosphate [cytosol]
   Genes: unknown gene and (B705_RS0104295 or B705_RS0106570) and (B705_RS0106575 or B705_RS0104300)
   MetaNetX MNXR3496

116. L-methionine R-oxide transport via ABC system
   ATP [cytosol] + Water [cytosol] + L-methionine-R-sulfoxide [extracellular space] -> ADP [cytosol] + proton [cytosol] + L-methionine-R-sulfoxide [cytosol] + hydrogenphosphate [cytosol]
   Genes: (B705_RS0104295 or B705_RS0106570) and unknown gene and (B705_RS0106575 or B705_RS0104300)
   MetaNetX MNXR27805

117. L-methionine transport via ABC system
   ATP [cytosol] + Water [cytosol] + L-methionine [extracellular space] -> ADP [cytosol] + proton [cytosol] + L-methionine [cytosol] + hydrogenphosphate [cytosol]
   Genes: 1226740.3.1191_23.peg or 1226740.3.1192_24.peg or 1226740.3.1193_25.peg or 1226740.3.1402_28.peg or 1226740.3.1403_27.peg or 1226740.3.1404_26.peg or 1226740.3.770_23.peg or 1226740.3.772_25.peg
   MetaNetX MNXR3503

118. L-methionine reversible transport via proton symport
   proton [extracellular space] + L-methionine [extracellular space] <-> proton [cytosol] + L-methionine [cytosol]
   Genes: 1226740.3.550.peg

119. Menaquinone Secretion/ Uptake (Menaquinone 8)
   Menaquinone 8 [cytosol] <-> Menaquinone 8 [extracellular space]

120. mannitol transport via PEP:Pyr PTS
   D-Mannitol [extracellular space] + Phosphoenolpyruvate [cytosol] -> D-Mannitol 1-phosphate [cytosol] + Pyruvate [cytosol]
   Genes: B705_RS0103595 and B705_RS0103605 and B705_RS0105215 and unknown gene and B705_RS0103595
   MetaNetX MNXR38088

121. manganese transport via ABC system, EC 3.6.3.35
   ATP [cytosol] + Water [cytosol] + Mn2+ [extracellular space] -> ADP [cytosol] + proton [cytosol] + Mn2+ [cytosol] + hydrogenphosphate [cytosol]
   Genes: unknown gene and B705_RS0100655 and B705_RS0100645 and B705_RS0100650
   MetaNetX MNXR19986

122. manganese transport in via proton symport
   proton [extracellular space] + Mn2+ [extracellular space] -> proton [cytosol] + Mn2+ [cytosol]
   Genes: B705_RS0105325
   MetaNetX MNXR69476

123. Menaquinone 7 secretion
   Menaquinone 7 [cytosol] -> Menaquinone 7 [extracellular space]

124. Nicotinic acid transport by proton symport reversible
   proton [cytosol] + Nicotinate [cytosol] <-> proton [extracellular space] + Nicotinate [extracellular space]

125. sodium transport out via proton antiport
   proton [extracellular space] + Sodium [cytosol] -> proton [cytosol] + Sodium [extracellular space]
   Genes: (B705_RS0104805 or B705_RS0101820 or B705_RS0111485) or ((B705_RS0101820 or B705_RS0104805 or B705_RS0111485) and B705_RS0102940)

126. Nicotinamide transport by proton symport reversible
   proton [cytosol] + Nicotinamide [cytosol] <-> proton [extracellular space] + Nicotinamide [extracellular space]
   MetaNetX MNXR29121

127. Transport of Ammonium ion, EC 3.2.1.18
   Ammonium [extracellular space] <-> Ammonium [cytosol]
   MetaNetX MNXR82602

128. nickel transport via ABC system, EC 3.6.3.24
   ATP [cytosol] + Water [cytosol] + nickel [extracellular space] -> ADP [cytosol] + proton [cytosol] + nickel [cytosol] + hydrogenphosphate [cytosol]
   Genes: B705_RS0108030
   MetaNetX MNXR19978

129. nitrate transport in via proton symport
   proton [extracellular space] + Nitrate [extracellular space] -> proton [cytosol] + Nitrate [cytosol]
   Genes: B705_RS0102115
   MetaNetX MNXR3846

130. nitrate transport in via nitrite antiport
   Nitrite [cytosol] + Nitrate [extracellular space] -> Nitrite [extracellular space] + Nitrate [cytosol]
   Genes: 1226740.3.377_9.peg

131. O2 transport in via diffusion
   O2 [extracellular space] -> O2 [cytosol]

132. Lead (Pb+2) ABC transporter
   ATP [cytosol] + Water [cytosol] + Lead [cytosol] -> ADP [cytosol] + proton [cytosol] + Lead [extracellular space] + hydrogenphosphate [cytosol]
   Genes: B705_RS0100305
   MetaNetX MNXR94339

133. pimelate transport via diffusion, reversible
   Pimelate [extracellular space] <-> Pimelate [cytosol]

134. phosphate transport via ABC system, EC 3.6.3.27
   ATP [cytosol] + Water [cytosol] + hydrogenphosphate [extracellular space] -> ADP [cytosol] + proton [cytosol] + 2 hydrogenphosphate [cytosol]
   Genes: B705_RS0103675 and B705_RS0103670 and B705_RS0103680 and B705_RS0103685
   MetaNetX MNXR4293

135. PIt6b irreversible
   proton [extracellular space] + hydrogenphosphate [extracellular space] -> proton [cytosol] + hydrogenphosphate [cytosol]
   Genes: B705_RS0100815

136. PIt7ir
   3 Sodium [extracellular space] + hydrogenphosphate [extracellular space] -> 3 Sodium [cytosol] + hydrogenphosphate [cytosol]
   Genes: B705_RS0109535

137. Pantothenate sodium symporter
   Sodium [extracellular space] + (R)-Pantothenate [extracellular space] -> Sodium [cytosol] + (R)-Pantothenate [cytosol]
   Genes: 1226740.3.1245_1.peg
   MetaNetX MNXR103054

138. Diphosphate export via proton symport
   proton [cytosol] + Diphosphate [cytosol] -> proton [extracellular space] + Diphosphate [extracellular space]
   Genes: B705_RS0100815
   MetaNetX MNXR29077

139. Transport of Proline via Pat4
   L-proline [extracellular space] <-> L-proline [cytosol]
   Genes: B705_RS0111800
   MetaNetX MNXR4457

140. L proline transport in via proton symport
   proton [extracellular space] + L-proline [extracellular space] -> proton [cytosol] + L-proline [cytosol]
   Genes: B705_RS0111800

141. Na+/Proline-L Symporter
   Sodium [extracellular space] + L-proline [extracellular space] -> Sodium [cytosol] + L-proline [cytosol]
   Genes: B705_RS0106870
   MetaNetX MNXR103197

142. Putrescine-ABC transport, EC 3.6.3.31
   ATP [cytosol] + Water [cytosol] + Putrescine [extracellular space] -> ADP [cytosol] + proton [cytosol] + hydrogenphosphate [cytosol] + Putrescine [cytosol]
   Genes: unknown gene and B705_RS0105310 and B705_RS0105300 and B705_RS0105295 and unknown gene and B705_RS0105305 and unknown gene
   MetaNetX MNXR29076

143. riboflavin transport in via proton symport reversible
   proton [extracellular space] + Riboflavin [extracellular space] <-> proton [cytosol] + Riboflavin [cytosol]
   Genes: B705_RS0110010
   MetaNetX MNXR4624

144. salicin transport via PEP:Pyr PTS
   Phosphoenolpyruvate [cytosol] + Salicin [extracellular space] -> Pyruvate [cytosol] + Salicin 6-phosphate [cytosol]
   Genes: unknown genes and B705_RS0105215 and unknown gene
   MetaNetX MNXR55898

145. D sorbitol transport via PEPPyr PTS
   Phosphoenolpyruvate [cytosol] + D-glucitol [extracellular space] -> Pyruvate [cytosol] + D-Sorbitol 6-phosphate [cytosol]
   Genes: unknown genes and B705_RS0105215 and unknown gene
   MetaNetX MNXR4785

146. L-serine reversible transport via proton symport
   proton [extracellular space] + L-serine [extracellular space] <-> proton [cytosol] + L-serine [cytosol]
   Genes: B705_RS0101825 or B705_RS0103945
   MetaNetX MNXR104352

147. Siroheme transport via ABC system
   ATP [cytosol] + Water [cytosol] + Siroheme [extracellular space] -> ADP [cytosol] + proton [cytosol] + hydrogenphosphate [cytosol] + Siroheme [cytosol]

148. sulfate transport in via proton symport
   proton [extracellular space] + sulfate [extracellular space] <-> proton [cytosol] + sulfate [cytosol]
   MetaNetX MNXR4870

149. spermidine transport via ABC system, EC 3.6.3.31
   ATP [cytosol] + Water [cytosol] + Spermidine [extracellular space] -> ADP [cytosol] + proton [cytosol] + hydrogenphosphate [cytosol] + Spermidine [cytosol]
   Genes: B705_RS0105295 and B705_RS0105310 and unknown gene and B705_RS0105300 and B705_RS0105305 and unknown genes
   MetaNetX MNXR29075

150. succinate transport via proton symport
   proton [extracellular space] + Succinate [extracellular space] <-> proton [cytosol] + Succinate [cytosol]
   MetaNetX MNXR4949

151. sucrose transport via PEP:Pyr PTS, EC 2.7.1.69
   Phosphoenolpyruvate [cytosol] + Sucrose [extracellular space] -> Pyruvate [cytosol] + Sucrose 6-phosphate [cytosol]
   Genes: B705_RS0102165 and B705_RS0102165 and B705_RS0105215 and unknown gene
   MetaNetX MNXR4963

152. Thymidine Transport in via Proton Symport Reversible
   proton [extracellular space] + Thymidine [extracellular space] <-> proton [cytosol] + Thymidine [cytosol]
   Genes: B705_RS0112065
   MetaNetX MNXR5042

153. Thymidine Transport in via Sodium Symport
   Sodium [extracellular space] + Thymidine [extracellular space] -> Sodium [cytosol] + Thymidine [cytosol]
   Genes: B705_RS0108485
   MetaNetX MNXR104819

154. thiamine transport via ABC system
   ATP [cytosol] + Water [cytosol] + Thiamin [extracellular space] -> ADP [cytosol] + proton [cytosol] + hydrogenphosphate [cytosol] + Thiamin [cytosol]
   MetaNetX MNXR5051

155. Thiamine Transprot (Passive - Red Blood Cell)
   Thiamin [extracellular space] <-> Thiamin [cytosol]
   MetaNetX MNXR104831

156. Trimethylamine N-oxide transport via proton symport, reversible
   proton [extracellular space] + Trimethylamine N-oxide [extracellular space] <-> proton [cytosol] + Trimethylamine N-oxide [cytosol]

157. Trimethylamine transport via proton symport, reversible
   proton [extracellular space] + trimethylamine [extracellular space] <-> proton [cytosol] + trimethylamine [cytosol]

158. trehalose transport via PEP:Pyr PTS, EC 2.7.1.69
   Phosphoenolpyruvate [cytosol] + Trehalose [extracellular space] -> Pyruvate [cytosol] + alpha,alpha-Trehalose 6-phosphate [cytosol]
   Genes: B705_RS0101630 and unknown gene and B705_RS0105215 and B705_RS0101630
   MetaNetX MNXR5126

159. uracil transport in via proton symport
   proton [extracellular space] + uracil [extracellular space] -> proton [cytosol] + uracil [cytosol]
   Genes: B705_RS0112770

160. Urea Transport via Facilitate Diffusion
   Urea [extracellular space] <-> Urea [cytosol]
   Genes: B705_RS0102865
   MetaNetX MNXR105156

161. Uridine Transport in via Proton Symport Reversible
   proton [extracellular space] + Uridine [extracellular space] <-> proton [cytosol] + Uridine [cytosol]
   Genes: B705_RS0112065
   MetaNetX MNXR5310

162. Uridine Transport in via Sodium Symport
   Sodium [extracellular space] + Uridine [extracellular space] -> Sodium [cytosol] + Uridine [cytosol]
   Genes: B705_RS0108485
   MetaNetX MNXR105167

163. L-valine reversible transport via proton symport
   proton [extracellular space] + L-valine [extracellular space] <-> proton [cytosol] + L-valine [cytosol]
   Genes: B705_RS0108525 or B705_RS0103785 or B705_RS0109135
   MetaNetX MNXR5323

164. L-Valine Transport in via Sodium Symport
   Sodium [extracellular space] + L-valine [extracellular space] -> Sodium [cytosol] + L-valine [cytosol]
   Genes: 1226740.3.1550_27.peg or 1226740.3.1662_27.peg
   MetaNetX MNXR105189

165. xanthine transport in via proton symport
   proton [extracellular space] + Xanthine [extracellular space] -> proton [cytosol] + Xanthine [cytosol]
   Genes: 1226740.3.1129.peg

166. zinc transport via ABC system, EC 3.6.3.5
   ATP [cytosol] + Water [cytosol] + Zinc [extracellular space] -> ADP [cytosol] + proton [cytosol] + hydrogenphosphate [cytosol] + Zinc [cytosol]
   Genes: B705_RS0110760 and unknown gene and B705_RS0110765
   MetaNetX MNXR5385

167. Major Facilitator (Mfs) Tcdb:2.A.18.6.3
   L-glutamate [extracellular space] + Sodium [extracellular space] -> L-glutamate [cytosol] + Sodium [cytosol]
   Genes: B705_RS0106055

168. Free Diffusion
   formaldehyde [extracellular space] <-> formaldehyde [cytosol]
   MetaNetX MNXR99238

169. Major Facilitator(MFS) TCDB:2.A.1.14.6
   Chloride [extracellular space] <-> Chloride [cytosol]
   MetaNetX MNXR1218

170. 7-Aminoclonazepam transport, reversible, hypothetical reaction
   7-Aminoclonazepam [extracellular space] <-> 7-Aminoclonazepam [cytosol]

171. 7-Amino Nitrozepam transport, reversible, hypothetical reaction
   7-Amino Nitrozepam [extracellular space] <-> 7-Amino Nitrozepam [cytosol]

172. Chloramphenicol transport, reversible, hypothetical reaction
   Chloramphenicol [extracellular space] <-> Chloramphenicol [cytosol]

173. Clonazepam transport, reversible, hypothetical reaction
   Clonazepam [extracellular space] <-> Clonazepam [cytosol]

174. Nitrosochloramphenicol transport, reversible, hypothetical reaction
   Nitrosochloramphenicol [extracellular space] <-> Nitrosochloramphenicol [cytosol]

175. Nitrazepam transport, reversible, hypothetical reaction
   Nitrazepam, Benzalin, Neozepam [extracellular space] <-> Nitrazepam, Benzalin, Neozepam [cytosol]

176. Adenosylcobalamin transport via ABC system
   Adenosylcobalamin [extracellular space] + ATP [cytosol] + Water [cytosol] -> Adenosylcobalamin [cytosol] + ADP [cytosol] + proton [cytosol] + hydrogenphosphate [cytosol]
   Genes: 1226740.3.2116_55.peg or 1226740.3.413_55.peg
   MetaNetX MNXR79875

177. Release of B12 by SIMPle Diffusion
   Adenosylcobalamin [cytosol] -> Adenosylcobalamin [extracellular space]

178. Cob(1)alamin transport via ABC system, EC 3.6.3.33
   ATP [cytosol] + Cob(I)alamin [extracellular space] + Water [cytosol] -> ADP [cytosol] + Cob(I)alamin [cytosol] + proton [cytosol] + hydrogenphosphate [cytosol]
   MetaNetX MNXR81871

179. Cobalamin secretion
   Cob(I)alamin [cytosol] -> Cob(I)alamin [extracellular space]

180. Copper transport via ABC system, EC 3.6.3.4
   ATP [cytosol] + Cu2+ [extracellular space] + Water [cytosol] -> ADP [cytosol] + Cu2+ [cytosol] + proton [cytosol] + hydrogenphosphate [cytosol]
   Genes: B705_RS0100305
   MetaNetX MNXR19990

181. Copper export via ATPase, EC 3.6.3, 3.6.3.4
   ATP [cytosol] + Cu2+ [cytosol] + Water [cytosol] -> ADP [cytosol] + Cu2+ [extracellular space] + proton [cytosol] + hydrogenphosphate [cytosol]
   Genes: B705_RS0100305
   MetaNetX MNXR19990

182. H+/K+ Gastric/Non-Gastric P-ATPase And ABC ATPase, EC 3.6.3.10, 3.6.3.12
   ATP [cytosol] + Water [cytosol] + potassium [extracellular space] -> ADP [cytosol] + proton [extracellular space] + potassium [cytosol] + hydrogenphosphate [cytosol]
   Genes: B705_RS0103195 or B705_RS0103200 or B705_RS0103190
   MetaNetX MNXR100657

183. potassium transport via uniport reversible (facilitated diffusion)
   potassium [extracellular space] <-> potassium [cytosol]
   MetaNetX MNXR3189

184. potassium proton antiporter irreversible
   proton [extracellular space] + potassium [cytosol] -> proton [cytosol] + potassium [extracellular space]
   Genes: B705_RS0105235

185. ammonium transport out via K+ antiport
   potassium [cytosol] + Ammonium [extracellular space] -> potassium [extracellular space] + Ammonium [cytosol]
   Genes: B705_RS0107240
   MetaNetX MNXR83450

186. magnesium transport via ABC system, EC 3.6.3.2
   ATP [cytosol] + Water [cytosol] + magnesium [extracellular space] -> ADP [cytosol] + proton [cytosol] + magnesium [cytosol] + hydrogenphosphate [cytosol]
   MetaNetX MNXR3513

187. magnesium transport in/out via permease (no H+)
   magnesium [cytosol] <-> magnesium [extracellular space]
   Genes: B705_RS0102170 or B705_RS0106045
   MetaNetX MNXR3516

188. D-ribose transport out via ABC system
   ATP [cytosol] + Water [cytosol] + D-ribose [cytosol] -> ADP [cytosol] + proton [cytosol] + hydrogenphosphate [cytosol] + D-ribose [extracellular space]
   Genes: unknown genes and B705_RS0108700 and unknown gene
   MetaNetX MNXR69860

189. D-ribose transport via ABC system, EC 3.6.3.17
   ATP [cytosol] + Water [cytosol] + D-ribose [extracellular space] -> ADP [cytosol] + proton [cytosol] + hydrogenphosphate [cytosol] + D-ribose [cytosol]
   Genes: (unknown gene and B705_RS0108700 and unknown genes or B705_RS0108695
   MetaNetX MNXR69860